One subsystem of AGORA2 Escherichia coli BCE030 MS 09, a genome-scale metabolic model of Escherichia coli BCE030 MS 09, version 2.01: 38 reactions and 63 genes.

- H2O + Salicin 6-phosphate -> 2-(Hydroxymethyl)phenol + D-Glucose 6-phosphate in the cytosol. 6-phospho-beta-glucosidase (EC 3.2.1.86), encoded by WP_000110363.1 or ECBCE030MS09_RS09705 or WP_001397366.1 or ECBCE030MS09_RS05180 or WP_001416798.1.
- D-Glucose 6-phosphate <-> beta-D-glucose 6-phosphate in the cytosol. alpha-D-Glucose 6-phosphate ketol-isomerase (EC 5.3.1.9), encoded by WP_000789986.1 or ECBCE030MS09_RS03795.
- beta-D-glucose 6-phosphate <-> D-Fructose 6-phosphate in the cytosol. beta-D-Glucose 6-phosphate ketol-isomerase (EC 5.3.1.9), encoded by ECBCE030MS09_RS03795 or WP_000789986.1.
- ATP + D-Fructose 6-phosphate -> ADP + D-Fructose 1,6-bisphosphate + H+ in the cytosol. Phosphofructokinase (EC 2.7.1.11), encoded by 1116116.3.1854_23.peg or 1116116.3.4323_22.peg.
- D-Fructose 1,6-bisphosphate <-> Dihydroxyacetone phosphate + Glyceraldehyde 3-phosphate in the cytosol. Fructose-Bisphosphate Aldolase (EC 4.1.2.13), encoded by 1116116.3.2272_4.peg or 1116116.3.3144_5.peg.
- Dihydroxyacetone phosphate <-> Glyceraldehyde 3-phosphate in the cytosol. Triose-Phosphate Isomerase (EC 5.3.1.1), encoded by 1116116.3.4327_45.peg.
- Glyceraldehyde 3-phosphate + NAD+ + phosphate <-> 3-Phospho-D-glyceroyl phosphate + H+ + NADH in the cytosol. Glyceraldehyde-3-Phosphate Dehydrogenase (EC 1.2.1.12, 1.2.1.59), encoded by 1116116.3.1518_11.peg.
- 3-Phospho-D-glyceroyl phosphate + H2O -> 3-Phospho-D-glycerate + H+ + phosphate in the cytosol. Acylphosphatase (EC 3.6.1.7), encoded by ECBCE030MS09_RS19080.
- 3-Phospho-D-glycerate + ATP <-> 3-Phospho-D-glyceroyl phosphate + ADP in the cytosol. Phosphoglycerate Kinase (EC 2.7.2.3), encoded by 1116116.3.3145_30.peg.
- 3-Phospho-D-glyceroyl phosphate <-> 2,3-bisphosphonato-D-glycerate(5-) + H+ in the cytosol. Diphosphoglyceromutase (EC 5.4.2.4), encoded by ECBCE030MS09_RS13920 or ECBCE030MS09_RS13840.
- D-Glycerate 2-phosphate <-> 3-Phospho-D-glycerate in the cytosol. Phosphoglycerate Mutase (EC 5.4.2.1, 5.4.2.11, 5.4.2.12), encoded by 1116116.3.3999_34.peg or 1116116.3.4918_33.peg or 1116116.3.779_33.peg.
- D-Fructose 1,6-bisphosphate + H2O -> D-Fructose 6-phosphate + phosphate in the cytosol. Fructose-Bisphosphatase (EC 3.1.3.11), encoded by 1116116.3.3154_10.peg or 1116116.3.4333_10.peg or 1116116.3.4653_8.peg.
- D-Glucose 6-phosphate <-> D-Fructose 6-phosphate in the cytosol. Glucose-6-Phosphate Isomerase (EC 5.3.1.9), encoded by 1116116.3.4424_27.peg.
- beta D-Glucose 1-phosphate <-> beta-D-glucose 6-phosphate in the cytosol. phosphoglucomutase (EC 5.4.2.2), encoded by (ECBCE030MS09_RS17205 or WP_000775794.1) or (WP_000775794.1 or ECBCE030MS09_RS17205).
- D-Glucose 1-phosphate <-> D-Glucose 6-phosphate in the cytosol. Phosphoglucomutase (EC 5.4.2.2, 5.4.2.5, 5.4.2.8), encoded by (ECBCE030MS09_RS20655 or WP_001297249.1) or (ECBCE030MS09_RS17205 or WP_000775794.1).
- H2O + Salicin 6-phosphate -> 2-(Hydroxymethyl)phenol + beta-D-glucose 6-phosphate in the cytosol. Salicin 6 phosphate glucohydrolase (EC 3.2.1.86), encoded by ECBCE030MS09_RS10560 or (ECBCE030MS09_RS09705 or WP_001397366.1 or ECBCE030MS09_RS05180 or WP_000110363.1 or WP_001416798.1) or (WP_001416798.1 or WP_000110363.1 or ECBCE030MS09_RS09705 or WP_001397366.1 or ECBCE030MS09_RS05180).
- Arbutin 6-phosphate + H2O -> D-Glucose 6-phosphate + Hydroquinone in the cytosol. Arbutin 6-phosphate glucohydrolase (EC 3.2.1.86), encoded by WP_001416798.1 or WP_000110363.1 or WP_001397366.1 or ECBCE030MS09_RS05180 or ECBCE030MS09_RS09705.
- Arbutin 6-phosphate + H2O -> beta-D-glucose 6-phosphate + Hydroquinone in the cytosol. Arbutin 6-phosphate glucohydrolase (EC 3.2.1.86), encoded by ECBCE030MS09_RS10560 or (WP_000110363.1 or WP_001397366.1 or ECBCE030MS09_RS05180 or ECBCE030MS09_RS09705 or WP_001416798.1) or (WP_001416798.1 or WP_000110363.1 or ECBCE030MS09_RS05180 or WP_001397366.1 or ECBCE030MS09_RS09705).
- alpha-D-Hexose 1-phosphate <-> alpha-D-Hexose 6-phosphate in the cytosol. alpha-D-Hexose 1-phosphate 1,6-phosphomutase, encoded by ECBCE030MS09_RS17205 or WP_000775794.1.
- Ethanol + NAD+ <-> Acetaldehyde + H+ + NADH in the cytosol. alcohol dehydrogenase (ethanol) (EC 1.1.1.1, 1.1.1.71), encoded by (ECBCE030MS09_RS05915 or ECBCE030MS09_RS02580 or ECBCE030MS09_RS17710 or WP_001058802.1 or ECBCE030MS09_RS06365 or WP_000737356.1) or (WP_001058802.1 or ECBCE030MS09_RS06365 or WP_000737356.1 or ECBCE030MS09_RS02580 or ECBCE030MS09_RS17710 or ECBCE030MS09_RS05915).
- Acetaldehyde + H2O + NAD+ -> Acetate + 2 H+ + NADH in the cytosol. Aldehyde Dehydrogenase (Acetaldehyde, NAD) (EC 1.2.1.3, 1.2.1.5), encoded by WP_000153502.1 or WP_000183980.1.
- Acetate + ATP + CoA -> Acetyl-CoA + AMP + Diphosphate in the cytosol. Acetyl Coenzyme A Synthetase (EC 6.2.1.1), encoded by ECBCE030MS09_RS03570 or WP_000078209.1.
- S-Acetyldihydrolipoamide + CoA <-> Acetyl-CoA + dihydrolipoamide in the cytosol. pyruvate dehydrogenase (dihydrolipoamide) reversible (EC 2.3.1.12), encoded by ECBCE030MS09_RS23310.
- dihydrolipoamide + NAD+ -> H+ + lipoamide + NADH in the cytosol. pyruvate dehydrogenase (dihydrolipoamide dehydrogenase) (EC 1.8.1.4), encoded by ECBCE030MS09_RS23305 or ECBCE030MS09_RS23305 or ECBCE030MS09_RS22405.
- D-Glyceraldehyde + H2O + NAD+ -> D-glycerate + 2 H+ + NADH in the cytosol. aldehyde dehydrogenase D glyceraldehyde NAD, encoded by WP_000183980.1 or WP_000153502.1.
- 6-Phospho-beta-D-glucosyl-(1,4)-D-glucose + H2O -> D-Glucose 6-phosphate + D-glucose in the cytosol. 6-phospho-beta-glucosidase (EC 3.2.1.86), encoded by (WP_000110363.1 or ECBCE030MS09_RS09705 or WP_001397366.1 or ECBCE030MS09_RS05180 or WP_001416798.1) or (WP_000110363.1 or ECBCE030MS09_RS05180 or WP_001397366.1 or ECBCE030MS09_RS09705 or WP_001416798.1).
- beta D-glucose <-> D-glucose in the cytosol. aldose 1-epimerase (glucose), reversible (EC 5.1.3.3), encoded by (ECBCE030MS09_RS20325 or WP_001417111.1) or ECBCE030MS09_RS20310.
- ATP + D-glucose -> ADP + D-Glucose 6-phosphate + H+ in the cytosol. Hexokinase (D-Glucose:ATP) (EC 2.7.1.1, 2.7.1.2), encoded by WP_000170346.1 or ECBCE030MS09_RS12270.
- D-Glycerate 2-phosphate <-> H2O + Phosphoenolpyruvate in the cytosol. Enolase (EC 4.2.1.11), encoded by 1116116.3.3009_3.peg.
- ADP + H+ + Phosphoenolpyruvate -> ATP + Pyruvate in the cytosol. Pyruvate Kinase (EC 2.7.1.40), encoded by 1116116.3.1756_36.peg or 1116116.3.2001_36.peg.
- L-lactate + NAD+ <-> H+ + NADH + Pyruvate in the cytosol. L-Lactate Dehydrogenase (EC 1.1.1.27), encoded by ECBCE030MS09_RS05830 or ECBCE030MS09_RS05830.
- ATP + H2O + Pyruvate -> AMP + 2 H+ + Phosphoenolpyruvate + phosphate in the cytosol. phosphoenolpyruvate synthase (EC 2.7.9.2), encoded by WP_000069375.1 or ECBCE030MS09_RS15770.
- ATP + D-Fructose 1-phosphate -> ADP + D-Fructose 1,6-bisphosphate + H+ in the cytosol. fructose-1-phosphate kinase (EC 2.7.1.56), encoded by (unknown gene and (ECBCE030MS09_RS13280 or WP_000091263.1)) or (ECBCE030MS09_RS20320 or WP_000053455.1).
- D-Glucose 1-phosphate + H2O -> D-glucose + phosphate in the cytosol. Glucose-1-phosphatase, irreversible, encoded by ECBCE030MS09_RS18885.
- ATP + D-Glucose 1-phosphate + H+ -> ADP alpha-D-glucoside(2-) + Diphosphate in the cytosol. glucose-1-phosphate adenylyltransferase (EC 2.7.7.27), encoded by (ECBCE030MS09_RS06900 or WP_000253975.1) and unknown gene.
- ATP + beta D-glucose -> ADP + beta-D-glucose 6-phosphate + H+ in the cytosol. ATPD-glucose 6-phosphotransferase (EC 2.7.1.1), encoded by ECBCE030MS09_RS12270 or WP_000170346.1.
- 3-Phospho-D-erythronate <-> H2O + Phosphoenol-4-deoxy-3-tetrulosonate in the cytosol. 3-Phospho-D-erythronate hydro-lyase, encoded by WP_001255601.1 or ECBCE030MS09_RS12830.
- ATP + D-Tagatose 6-phosphate -> ADP + H+ + D-Tagatose 1,6-biphosphate in the cytosol. Phosphofructokinase (EC 2.7.1.11), encoded by (unknown gene and (ECBCE030MS09_RS13280 or WP_000091263.1)) or ECBCE030MS09_RS04270 or (ECBCE030MS09_RS20320 or WP_000053455.1).

Subsystem: Glycolysis/gluconeogenesis